Arachidonic acid metabolism in Bradyrhizobium sp. (strain ORS278)
Subsystem of Path2Models BMID000000141007, a genome-scale metabolic model of Bradyrhizobium sp. (strain ORS278). It holds 3 reactions and 7 genes.
The model assigns no subsystems; reactions are grouped by the KEGG pathway of their KEGG reaction, so a group may be only a fragment of its pathway. Arrows are two-way because the pipeline did not curate directions.

1. Glutathione: 15-HPETE oxidoreductase (MNXR17089_i), EC 1.11.1.9
   15(S)-HPETE(1-) + 2 glutathione <=> glutathione disulfide(2-) + H2O + 15(S)-HETE(1-)  (intracellular)
   Genes: BRADO3371 or BRADO5788
   KEGG R07035

2. Glutathione: 5-HPETE oxidoreductase (MNXR60350_i), EC 1.11.1.9
   2 glutathione + 5(S)-HPTE <=> glutathione disulfide(2-) + H2O + 5-hydroxy-6E,8Z,11Z,14Z-icosatetraenoate  (intracellular)
   Genes: BRADO3371 or BRADO5788
   KEGG R07034

3. (5-Glutamyl)-peptide:amino-acid 5-glutamyltransferase (MNXR59551_i), EC 2.3.2.2
   H(+) + an L-amino acid + leukotriene C4 <=> 5-L-glutamyl amino acid + leukotriene D4  (intracellular)
   Genes: BRADO0336 or BRADO1399 or BRADO1534 or BRADO1881 or BRADO2507
   KEGG R03867